Ascorbate and aldarate metabolism in Homo sapiens
Subsystem of blankName (saracardoso/Metabolic_Models), a genome-scale metabolic model of Homo sapiens. It holds 11 reactions and 8 genes.

1. MAR06393
   hydroxide + monodehydroascorbate → dehydroascorbic acid + H2O  (cytosol)
   Evidence: PMID 11160563

2. MAR06396
   dehydroascorbic acid + H+ + NADPH → ascorbate + NADP+  (cytosol)
   Genes: GLRX2 or GLRX Closed in the default model.

3. MAR06394, EC 1.8.5.-
   ascorbate + lipoic acid → dehydroascorbic acid + dihydrolipoate  (cytosol)
   Evidence: PMID 11160563 Closed in the default model.

4. MAR08620
   dehydroascorbic acid + 2 GSH → ascorbate + GSSG  (cytosol)

5. MAR08619
   ascorbate + 2 H+ + 2 O2- → dehydroascorbic acid + 2 H2O2  (cytosol) Closed in the default model.

6. MAR08621
   dehydroascorbic acid + H2O → 2,3-diketo-L-gulonate  (cytosol) Closed in the default model.

7. MAR08624
   2,3-diketo-L-gulonate + H2O2 → 2 H+ + oxalate + threonate  (cytosol) Closed in the default model.

8. MAR08345
   D-glucurono-6,3-lactone + H2O → glucuronate + H+  (endoplasmic reticulum) Closed in the default model.

9. MAR08346
   H2O + L-gulono-1,4-lactone → H+ + L-gulonate  (endoplasmic reticulum)
   Genes: RGN Closed in the default model.

10. MAR08348
   D-glucurono-6,3-lactone + H+ + NADPH → L-gulono-1,4-lactone + NADP+  (cytosol) Closed in the default model.

11. MAR08349, EC 1.2.1.3
   D-glucurono-6,3-lactone + 2 H2O + NAD+ → D-glucarate + 3 H+ + NADH  (cytosol)
   Genes: ALDH3A2 or ALDH2 or ALDH1B1 or ALDH9A1 or ALDH7A1 Closed in the default model.